One subsystem of Bl_obeum_A2162 (cumbof/muODE), a genome-scale metabolic model of an organism or community that the file does not name: 4 reactions and 1 gene.

1. D-glucose-6-phosphate aldose-ketose-isomerase, EC 5.3.1.9
   D-glucose-6-phosphate <-> D-fructose-6-phosphate  (cytosol)
   Genes: NZ_DS483516_1_166

2. beta-D-Glucose 6-phosphate ketol-isomerase, EC 5.3.1.9
   beta-D-Glucose 6-phosphate <-> D-fructose-6-phosphate  (cytosol)
   Genes: NZ_DS483516_1_166

3. alpha-D-Glucose 6-phosphate ketol-isomerase, EC 5.3.1.9
   D-glucose-6-phosphate <-> beta-D-Glucose 6-phosphate  (cytosol)
   Genes: NZ_DS483516_1_166

4. alpha-D-Glucose 6-phosphate ketol-isomerase, EC 5.3.1.9
   6-O-phosphonato-alpha-D-glucopyranose <-> 6-O-phosphonato-beta-D-fructofuranose  (cytosol)
   Genes: NZ_DS483516_1_166

Subsystem: sucrose biosynthesis III